One subsystem of GCA_003269275.1 (dienerlab/2026_strain_course), a genome-scale metabolic model of an organism or community that the file does not name: 21 reactions and 5 genes.

1. L-Leucine:2-oxoglutarate aminotransferase, EC 2.6.1.42
   2-Oxoglutarate + L-Leucine <-> L-Glutamate + 4MOP  (cytosol)

2. L-Valine:2-oxoglutarate aminotransferase, EC 2.6.1.42
   2-Oxoglutarate + L-Valine <-> L-Glutamate + 3-Methyl-2-oxobutanoate  (cytosol)

3. L-Isoleucine:2-oxoglutarate aminotransferase, EC 2.6.1.42
   2-Oxoglutarate + L-Isoleucine <-> L-Glutamate + 3MOP  (cytosol)

4. (R)-2,3-Dihydroxy-3-methylbutanoate:NADP+ oxidoreductase (isomerizing), EC 1.1.1.86
   NADP + (2R)-2,3-dihydroxy-3-methylbutanoate <-> H+ + NADPH + (2S)-2-hydroxy-2-methyl-3-oxobutanoate  (cytosol)
   Genes: QLTS01000001_1_677

5. (S)-2-Acetolactate pyruvate-lyase (carboxylating), EC 2.2.1.6
   TPP + (2S)-2-hydroxy-2-methyl-3-oxobutanoate <-> Pyruvate + 2-Hydroxyethyl-ThPP  (cytosol)
   Genes: QLTS01000001_1_673 or QLTS01000012_1_50 or QLTS01000012_1_9

6. pyruvate:pyruvate acetaldehydetransferase (decarboxylating), EC 2.2.1.6
   H+ + 2 Pyruvate -> CO2 + ALCTT  (cytosol)
   Genes: QLTS01000001_1_673 or QLTS01000012_1_50 or QLTS01000012_1_9

7. 2-Acetolactate pyruvate-lyase (carboxylating), EC 2.2.1.6
   ALCTT + TPP <-> Pyruvate + 2-Hydroxyethyl-ThPP  (cytosol)
   Genes: QLTS01000001_1_673 or QLTS01000012_1_50 or QLTS01000012_1_9

8. pyruvate:thiamin diphosphate acetaldehydetransferase (decarboxylating), EC 2.2.1.6
   H+ + Pyruvate + TPP -> CO2 + 2-Hydroxyethyl-ThPP  (cytosol)
   Genes: QLTS01000001_1_673 or QLTS01000012_1_50 or QLTS01000012_1_9

9. (S)-2-Aceto-2-hydroxybutanoate pyruvate-lyase (carboxylating), EC 2.2.1.6
   2-Hydroxyethyl-ThPP + 2-Oxobutyrate <-> TPP + 2-Aceto-2-hydroxybutanoate  (cytosol)
   Genes: QLTS01000001_1_673 or QLTS01000012_1_50 or QLTS01000012_1_9

10. (S)-2-Aceto-2-hydroxybutanoate:NADP+ oxidoreductase (isomerizing), EC 1.1.1.86
   2-Aceto-2-hydroxybutanoate <-> (R)-3-Hydroxy-3-methyl-2-oxopentanoate  (cytosol)
   Genes: QLTS01000001_1_677

11. (R)-2,3-Dihydroxy-3-methylpentanoate:NADP+ oxidoreductase (isomerizing), EC 1.1.1.86
   NADP + 2,3-Dihydroxy-3-methylvalerate <-> H+ + NADPH + (R)-3-Hydroxy-3-methyl-2-oxopentanoate  (cytosol)
   Genes: QLTS01000001_1_677

12. ketol-acid reductoisomerase (2-Acetolactate), EC 1.1.1.86
   H+ + NADPH + 2-Aceto-2-hydroxybutanoate <-> NADP + 2,3-Dihydroxy-3-methylvalerate  (cytosol)
   Genes: QLTS01000001_1_677

13. (R)-2,3-Dihydroxy-3-methylpentanoate hydro-lyase, EC 4.2.1.9
   2,3-Dihydroxy-3-methylvalerate -> H2O + 3MOP  (cytosol)
   Genes: QLTS01000001_1_388

14. dihydroxy-acid dehydratase (2,3-dihydroxy-3-methylpentanoate), EC 4.2.1.9
   2,3-Dihydroxy-3-methylvalerate -> H2O + (R)-2-Oxo-3-methylpentanoate  (cytosol)
   Genes: QLTS01000001_1_388

15. pyruvate:2-oxobutanoate acetaldehydetransferase (decarboxylating), EC 2.2.1.6
   H+ + Pyruvate + 2-Oxobutyrate -> CO2 + 2-Aceto-2-hydroxybutanoate  (cytosol)
   Genes: QLTS01000001_1_673 or QLTS01000012_1_50 or QLTS01000012_1_9

16. pyruvate:pyruvate acetaldehydetransferase (decarboxylating), EC 2.2.1.6
   H+ + 2 Pyruvate -> CO2 + (2S)-2-hydroxy-2-methyl-3-oxobutanoate  (cytosol)
   Genes: QLTS01000001_1_673 or QLTS01000012_1_50 or QLTS01000012_1_9

17. (S)-2-Acetolactate methylmutase, EC 1.1.1.86
   (2S)-2-hydroxy-2-methyl-3-oxobutanoate <-> 2-Oxo-3-hydroxyisovalerate  (cytosol)
   Genes: QLTS01000001_1_677

18. (R)-2,3-Dihydroxy-3-methylbutanoate:NADP+ oxidoreductase (isomerizing), EC 1.1.1.86
   NADP + 2,3-Dihydroxy-isovalerate <-> H+ + NADPH + 2-Oxo-3-hydroxyisovalerate  (cytosol)
   Genes: QLTS01000001_1_677

19. 2,3-Dihydroxy-3-methylbutanoate:NADP+ oxidoreductase (isomerizing), EC 1.1.1.86
   H+ + ALCTT + NADPH -> NADP + 2,3-Dihydroxy-isovalerate  (cytosol)
   Genes: QLTS01000001_1_677

20. 2,3-Dihydroxy-3-methylbutanoate hydro-lyase, EC 4.2.1.9
   2,3-Dihydroxy-isovalerate -> H2O + 3-Methyl-2-oxobutanoate  (cytosol)
   Genes: QLTS01000001_1_388

21. (R)-2,3-Dihydroxy-3-methylbutanoate hydro-lyase, EC 4.2.1.9
   (2R)-2,3-dihydroxy-3-methylbutanoate -> H2O + 3-Methyl-2-oxobutanoate  (cytosol)
   Genes: QLTS01000001_1_388

Subsystem: L-valine biosynthesis